AGORA2 Clostridioides difficile CD37: Miscellaneous
Organism: Clostridioides difficile CD37
12 reactions and 26 genes.

1. Amide hydrolase (AMDH)
   Amide + H2O <-> R total + Ammonium  (cytosol)
   Genes: (WP_016729135.1 or MUI_RS0111305) or WP_016728789.1 or (WP_016728517.1 or MUI_RS0101425)

2. cyclic 2,3-diphosphoglycerate synthase (CSDPGS)
   2,3-bisphosphonato-D-glycerate(5-) + ATP + H+ <-> ADP + Cyclic 2,3-bisphospho-D-glycerate + phosphate  (cytosol)
   Genes: ispF or MUI_RS0113140

3. D-Glyceraldehyde 3-phosphate phosphatase (GLYALDPP)
   L-arginine + Glyceraldehyde 3-phosphate <-> H+ + L-N2-(2-Carboxyethyl)arginine + phosphate  (cytosol)
   Genes: murA or MUI_RS0112275

4. Carboxylic Acid Dissociation (H2CO3D), EC 4.2.1.1
   CO2 + H2O <-> H+ + Bicarbonate  (cytosol)
   Genes: KNZ77_RS10830 or MUI_RS0110530

5. Peptidylproline Cis-Trans-Isomerase (HMR_9492), EC 5.2.1.8
   Peptidylproline-(Omega=0) <-> Peptidylproline-(Omega=180)  (cytosol)
   Genes: KNZ77_RS06590 or WP_016728548.1

6. alcohol:NAD+ oxidoreductase (OHNADOR)
   2-Hydroxymethylnaphthalene + NAD+ <-> 2-Naphthaldehyde + H+ + NADH  (cytosol)
   Genes: MUI_RS0106420 or MUI_RS0108790 or MUI_RS0108950 or MUI_RS0103425 or WP_016729048.1 or WP_003440005.1 or MUI_RS0102475 or WP_003435962.1

7. alcohol:NAD+ oxidoreductase (OHOR)
   1-Hydroxymethylnaphthalene + NAD+ <-> 1-Naphthaldehyde + H+ + NADH  (cytosol)
   Genes: WP_003440005.1 or MUI_RS0102475 or WP_003435962.1 or MUI_RS0106420 or MUI_RS0103425 or MUI_RS0108950 or WP_016729048.1 or MUI_RS0108790

8. primary_alcohol:NAD+ oxidoreductase (POHNADOR)
   Primary alcohol + NAD+ <-> Aldehyde + H+ + NADH  (cytosol)
   Genes: WP_003435962.1 or WP_003440005.1 or MUI_RS0102475 or MUI_RS0103425 or MUI_RS0108950 or WP_016729048.1 or MUI_RS0108790 or MUI_RS0106420

9. Aldehyde:oxygen oxidoreductase (ALDOR)
   Aldehyde + H2O + O2 -> R total + Hydrogen peroxide + H+  (cytosol)
   Genes: WP_011861447.1 or WP_009902982.1 or KNZ77_RS10210

10. [Acetyl-CoA carboxylase] phosphate phosphohydrolase (PPH)
   [Acetyl-CoA carboxylase] phosphate + H2O <-> [Acetyl-CoA carboxylase] + H+ + phosphate  (cytosol)
   Genes: KNZ77_RS17520 or KNZ77_RS11125

11. Secondary_alcohol:NAD+ oxidoreductase (SOHOR)
   Secondary alcohol + NAD+ <-> H+ + Ketone + NADH  (cytosol)
   Genes: WP_003435962.1 or MUI_RS0102475 or WP_003440005.1 or MUI_RS0108790 or WP_016729048.1 or MUI_RS0103425 or MUI_RS0108950 or MUI_RS0106420

12. (S)-Methylmalonate Semialdehyde:Oxygen Oxidoreductase Valine, Leucine And Isoleucine Degradation (r0644), EC 1.2.3.1
   Methylmalonate + Hydrogen peroxide + H+ <-> 2-methyl-3-oxopropanoate + H2O + O2  (cytosol)
   Genes: KNZ77_RS10210 or WP_009902982.1 or WP_011861447.1

Genes: WP_011861447.1, WP_009902982.1, KNZ77_RS10210, WP_016729135.1, MUI_RS0111305, WP_016728789.1, WP_016728517.1, MUI_RS0101425, ispF, MUI_RS0113140, murA, MUI_RS0112275, KNZ77_RS10830, MUI_RS0110530, KNZ77_RS06590, WP_016728548.1, MUI_RS0106420, MUI_RS0108790, MUI_RS0108950, MUI_RS0103425, WP_016729048.1, WP_003440005.1, MUI_RS0102475, WP_003435962.1, KNZ77_RS17520, KNZ77_RS11125